One subsystem of Path2Models BMID000000140374, a genome-scale metabolic model of Pantoea ananatis (strain LMG 20103): 3 reactions and 4 genes.
The model assigns no subsystems; reactions are grouped by the KEGG pathway of their KEGG reaction, so a group may be only a fragment of its pathway. Arrows are two-way because the pipeline did not curate directions.

1. L-Valine:2-oxoglutarate aminotransferase, EC 2.6.1.42, 2.6.1.6
   3-methyl-2-oxobutanoate + L-glutamate <=> L-valine zwitterion + 2-oxoglutarate  (intracellular)
   Genes: PANA_3827 or PANA_0078 or PANA_2638 or MetaCyc_GJNK_3928_MONOMER

2. L-Isoleucine:2-oxoglutarate aminotransferase, EC 2.6.1.42, 2.6.1.67
   2-oxoglutarate + L-isoleucine zwitterion <=> (S)-3-methyl-2-oxovalerate + L-glutamate  (intracellular)
   Genes: PANA_3827

3. L-Leucine:2-oxoglutarate aminotransferase, EC 2.6.1.42, 2.6.1.6, 2.6.1.67
   4-methyl-2-oxopentanoate + L-glutamate <=> L-leucine zwitterion + 2-oxoglutarate  (intracellular)
   Genes: PANA_3827 or MetaCyc_GJNK_3928_MONOMER

Subsystem: Glucosinolate biosynthesis